Path2Models BMID000000140825: genome-scale metabolic model of Selenomonas sputigena (strain ATCC 35185 / DSM 20758 / VPI D19B-28)
Generated automatically from KEGG and MetaCyc with the SuBliMinaL Toolbox for the Path2Models project (PMID 24180668). The file also holds 1409 placeholder transport steps without genes, one for each metabolite, which are not listed.

The model has 1408 reactions, 2755 metabolites and 1045 genes. Metabolites by compartment: intracellular 1361, extracellular 1361, biomass 33.
The model assigns no subsystems; reactions are grouped by the KEGG pathway of their KEGG reaction, so a group may be only a fragment of its pathway. Arrows are two-way because the pipeline did not curate directions.

Subsystems (reactions, genes):
- Reactions with no subsystem: 508, 312
- Purine metabolism: 88, 83
- Pyrimidine metabolism: 73, 67
- Amino sugar and nucleotide sugar metabolism: 49, 60
- Porphyrin and chlorophyll metabolism: 47, 67
- Fatty acid biosynthesis: 43, 8
- Arginine and proline metabolism: 38, 51
- Cysteine and methionine metabolism: 38, 38
- Phenylalanine, tyrosine and tryptophan biosynthesis: 32, 47
- Glycolysis / Gluconeogenesis: 31, 44
- Pyruvate metabolism: 27, 35
- Galactose metabolism: 27, 20
- Aminoacyl-tRNA biosynthesis: 26, 50
- Methane metabolism: 25, 41
- Carbon fixation pathways in prokaryotes: 24, 41
- Alanine, aspartate and glutamate metabolism: 24, 36
- Valine, leucine and isoleucine biosynthesis: 24, 26
- Glycine, serine and threonine metabolism: 23, 40
- One carbon pool by folate: 23, 26
- Fructose and mannose metabolism: 22, 34
- Glyoxylate and dicarboxylate metabolism: 22, 29
- Folate biosynthesis: 21, 19
- Carbon fixation in photosynthetic organisms: 20, 27
- Pantothenate and CoA biosynthesis: 20, 31
- Nicotinate and nicotinamide metabolism: 20, 14
- Starch and sucrose metabolism: 19, 23
- Citrate cycle (TCA cycle): 19, 30
- Lysine biosynthesis: 19, 24
- Ubiquinone and other terpenoid-quinone biosynthesis: 18, 13
- Nitrogen metabolism: 18, 29
- Lipopolysaccharide biosynthesis: 17, 20
- Peptidoglycan biosynthesis: 16, 18
- Terpenoid backbone biosynthesis: 16, 21
- Pentose phosphate pathway: 14, 23
- Vitamin B6 metabolism: 14, 9
- Biotin metabolism: 13, 11
- Thiamine metabolism: 11, 10
- Glycerolipid metabolism: 10, 14
- Histidine metabolism: 10, 19
- Riboflavin metabolism: 10, 10
- Propanoate metabolism: 9, 10
- Butanoate metabolism: 9, 19
- Valine, leucine and isoleucine degradation: 9, 8
- Selenocompound metabolism: 9, 11
- Glycerophospholipid metabolism: 8, 12
- Phenylalanine metabolism: 8, 9
- Biosynthesis of unsaturated fatty acids: 6, 6
- D-Glutamine and D-glutamate metabolism: 6, 15
- Glutathione metabolism: 6, 4
- Benzoate degradation: 6, 3
- C5-Branched dibasic acid metabolism: 5, 16
- beta-Alanine metabolism: 5, 6
- Streptomycin biosynthesis: 5, 9
- Sulfur metabolism: 4, 7
- Lysine degradation: 4, 3
- Polyketide sugar unit biosynthesis: 4, 8
- Pentose and glucuronate interconversions: 3, 5
- Cyanoamino acid metabolism: 3, 6
- Glucosinolate biosynthesis: 3, 2
- Tyrosine metabolism: 3, 4
- Dioxin degradation: 3, 1
- Xylene degradation: 3, 1
- Tropane, piperidine and pyridine alkaloid biosynthesis: 3, 5
- Phosphonate and phosphinate metabolism: 3, 6
- D-Arginine and D-ornithine metabolism: 3, 1
- D-Alanine metabolism: 3, 6
- Sphingolipid metabolism: 3, 2
- Taurine and hypotaurine metabolism: 3, 4
- Tryptophan metabolism: 3, 2
- Novobiocin biosynthesis: 2, 6
- Isoquinoline alkaloid biosynthesis: 2, 4
- Chloroalkane and chloroalkene degradation: 2, 3
- N-Glycan biosynthesis: 2, 2
- Glycosaminoglycan degradation: 2, 1
- Inositol phosphate metabolism: 1, 2
- Benzoxazinoid biosynthesis: 1, 4
- Butirosin and neomycin biosynthesis: 1, 1
- Biosynthesis of vancomycin group antibiotics: 1, 2
- Tetracycline biosynthesis: 1, 1
- Aflatoxin biosynthesis: 1, 1
- Nitrotoluene degradation: 1, 3
- Fatty acid elongation: 1, 1
- Fatty acid degradation: 1, 1
- Zeatin biosynthesis: 1, 1
- Penicillin and cephalosporin biosynthesis: 1, 1
- Biosynthesis of ansamycins: 1, 1
- Bisphenol degradation: 1, 1
- Aminobenzoate degradation: 1, 1
- Retinol metabolism: 1, 1
- Ascorbate and aldarate metabolism: 1, 1
- Biosynthesis of siderophore group nonribosomal peptides: 1, 1
- Styrene degradation: 1, 1

Biomass reaction BIOMASS_REACTION: glycine + L-tyrosine zwitterion + L-aspartate(1-) + L-lysinium(1+) + L-threonine zwitterion + L-isoleucine zwitterion + L-leucine zwitterion + L-valine zwitterion + L-argininium(1+) + L-asparagine zwitterion + glutamate(1-) + L-glutamine zwitterion + L-proline + L-histidine zwitterion + L-alanine zwitterion + L-serine + L-cysteine zwitterion + L-methionine zwitterion + L-phenylalanine + L-tryptophan zwitterion + AMP + GMP(3-) + CMP + UMP(2-) + dAMP + dGMP(2-) + dCMP(2-) + dTMP + glycogen + ATP => ADP + phosphate + biomass